One subsystem of acMicro-1 (celawson87/reverseEcology), a genome-scale metabolic model of an organism or community that the file does not name: 21 reactions and 17 genes.
The model file names no subsystems; reactions are grouped by the subsystem or pathway that their identifiers have in BiGG, VMH, KEGG or MetaCyc, so a group may be only a fragment of its pathway.

1. 2-(Formamido)-N1-(5-phosphoribosyl)acetamidine cyclo-ligase, EC 6.3.3.1
   ATP + 5'-Phosphoribosylformylglycinamidine <-> ADP + Phosphate + H+ + AIR  (cytosol)
   Genes: acMicro-1_CDS_263

2. IMP 1,2-hydrolase (decyclizing), EC 2.1.2.3, 3.5.4.10
   H2O + IMP <-> FAICAR  (cytosol)
   Genes: acMicro-1_CDS_621 and acMicro-1_CDS_621

3. 10-Formyltetrahydrofolate:5'-phosphoribosyl-5-amino-4-, EC 2.1.2.3
   10-Formyltetrahydrofolate + AICAR <-> Tetrahydrofolate + FAICAR  (cytosol)
   Genes: acMicro-1_CDS_621 and acMicro-1_CDS_621

4. 10-Formyltetrahydrofolate:5'-phosphoribosylglycinamide, EC 2.1.2.2
   10-Formyltetrahydrofolate + GAR <-> H+ + Tetrahydrofolate + N-Formyl-GAR  (cytosol)
   Genes: acMicro-1_CDS_620

5. ATP:AMP phosphotransferase, EC 2.7.4.11, 2.7.4.3
   ATP + dAMP <-> ADP + dADP  (cytosol)
   Genes: acMicro-1_CDS_582

6. ATP:nucleoside-diphosphate phosphatransferase, EC 2.7.4.6
   ATP + dADP <-> ADP + dATP  (cytosol)
   Genes: acMicro-1_CDS_452

7. ATP:(d)GMP phosphotransferase, EC 2.7.4.8
   ATP + GMP <-> ADP + GDP  (cytosol)
   Genes: acMicro-1_CDS_56

8. 1-(5'-Phosphoribosyl)-5-amino-4-(N-succinocarboxamide)-imidazole, EC 4.3.2.2
   SAICAR <-> Fumarate + AICAR  (cytosol)
   Genes: acMicro-1_CDS_364

9. N6-(1,2-Dicarboxyethyl)AMP AMP-lyase, EC 4.3.2.2
   Adenylosuccinate <-> AMP + Fumarate  (cytosol)
   Genes: acMicro-1_CDS_364

10. ATP:nucleoside-diphosphate phosphatransferase, EC 2.7.4.6
   ATP + IDP <-> ADP + ITP  (cytosol)
   Genes: acMicro-1_CDS_452

11. 5-Phosphoribosylamine:pyrophosphate phosphoribosyltransferase, EC 2.4.2.14
   H2O + L-Glutamine + PRPP -> PPi + L-Glutamate + 5-Phosphoribosylamine  (cytosol)
   Genes: acMicro-1_CDS_262

12. 5-Phospho-D-ribosylamine:glycine ligase (ADP-forming), EC 6.3.4.13
   ATP + Glycine + 5-Phosphoribosylamine -> ADP + Phosphate + H+ + GAR  (cytosol)
   Genes: acMicro-1_CDS_257

13. IMP:NAD+ oxidoreductase, EC 1.1.1.205
   H2O + NAD + IMP <-> NADH + H+ + XMP  (cytosol)
   Genes: acMicro-1_CDS_615 or acMicro-1_CDS_616

14. ATP:AMP phosphotransferase, EC 2.7.4.3
   ATP + AMP <-> 2 ADP  (cytosol)
   Genes: acMicro-1_CDS_582

15. 1-(5-Phospho-D-ribosyl)-5-amino-4-imidazolecarboxylate carboxy-lyase, EC 4.1.1.21
   H+ + 5'-Phosphoribosyl-4-carboxy-5-aminoimidazole -> CO2 + AIR  (cytosol)
   Genes: acMicro-1_CDS_651 or acMicro-1_CDS_652

16. AMP:pyrophosphate phosphoribosyltransferase, EC 2.4.2.7, 2.4.2.8
   PRPP + Adenine -> PPi + AMP  (cytosol)
   Genes: acMicro-1_CDS_784

17. IMP:L-aspartate ligase (GDP-forming), EC 6.3.4.4
   GTP + L-Aspartate + IMP -> Phosphate + GDP + 2 H+ + Adenylosuccinate  (cytosol)
   Genes: acMicro-1_CDS_332 or acMicro-1_CDS_333

18. ATP:(d)GMP phosphotransferase, EC 2.7.4.12, 2.7.4.8
   ATP + dGMP <-> ADP + dGDP  (cytosol)
   Genes: acMicro-1_CDS_56

19. ATP:nucleoside-diphosphate phosphatransferase, EC 2.7.4.6
   ATP + dGDP <-> ADP + dGTP  (cytosol)
   Genes: acMicro-1_CDS_452

20. dGTP triphosphohydrolase, EC 3.1.5.1
   H2O + dGTP <-> H+ + Deoxyguanosine + Triphosphate  (cytosol)
   Genes: acMicro-1_CDS_1

21. ATP:nucleoside-diphosphate phosphatransferase, EC 2.7.4.6
   ATP + GDP <-> ADP + GTP  (cytosol)
   Genes: acMicro-1_CDS_452

Genes: acMicro-1_CDS_263, acMicro-1_CDS_621, acMicro-1_CDS_452, acMicro-1_CDS_582, acMicro-1_CDS_56, acMicro-1_CDS_364, acMicro-1_CDS_262, acMicro-1_CDS_615, acMicro-1_CDS_616, acMicro-1_CDS_651, acMicro-1_CDS_652, acMicro-1_CDS_784, acMicro-1_CDS_332, acMicro-1_CDS_333, acMicro-1_CDS_620, acMicro-1_CDS_1, acMicro-1_CDS_257

Subsystem: Purine metabolism